AGORA2 Streptococcus pneumoniae INV104: Propanoate metabolism
Organism: Streptococcus pneumoniae INV104
3 reactions and 4 genes.

1. 2-Oxobutanoate formate lyase, EC 2.3.1.54
   2-Oxobutanoate + CoA → Formate + Propanoyl-CoA  (cytosol)
   Genes: INV104_RS02290 or INV104_RS01250

2. Phosphate acetyltransferase, EC 2.3.1.8
   phosphate + Propanoyl-CoA → CoA + Propanoyl phosphate  (cytosol)
   Genes: INV104_RS05505

3. Propionate kinase, EC 2.7.2.1
   ADP + Propanoyl phosphate ⇌ ATP + Propionate  (cytosol)
   Genes: INV104_RS10260

Genes: INV104_RS02290, INV104_RS01250, INV104_RS10260, INV104_RS05505